AGORA2 Escherichia coli KTE80: Steroid metabolism
Organism: Escherichia coli KTE80
3 reactions and 5 genes.

reaction | equation | compartment | EC | gene rule | PMID
CE5166OR: 3alpha,7alpha,24-trihydroxy-5beta-cholestanoyl-CoA oxidoreductase (NAD) | 25(S)-trihydroxycoprostanoyl-CoA + Nicotinamide adenine dinucleotide <-> 3a,7a-Dihydroxy-5b-24-oxocholestanoyl-CoA + proton + Nicotinamide adenine dinucleotide - reduced | cytosol | - | A1UW_RS10305 or A1UW_RS18540 | -
DOCTNKI: 11-Deoxycorticosterone ketol-isomerase | 11-deoxycorticosterone <-> 20-Hydroxy-3-oxopregn-4-en-21-al | cytosol | - | A1UW_RS16400 or WP_000724167.1 | -
HMR_1933: 20Alpha-Hydroxycholesterol, Hydrogen-Donor:Oxygen Oxidoreductase (17-Alpha-Hydroxylating) | 20-hydroxycholesterol + proton + Nicotinamide adenine dinucleotide phosphate - reduced + O2 -> 17Alpha,20Alpha-Dihydroxycholesterol + Water + Nicotinamide adenine dinucleotide phosphate | cytosol | 1.14.99.9 | WP_000105636.1 | -